Blood group biosynthesis in Homo sapiens
Subsystem of ecModel_batch (SysBioChalmers/EnzymeConstrained_humanModels), a genome-scale metabolic model of Homo sapiens. It holds 27 reactions and 11 genes.

1. (No1)
   LacCer pool [Golgi apparatus] + UDP-N-acetylglucosamine [Golgi apparatus] + 0.00029869 prot_Q9BYG0 [extracellular] -> H+ [Golgi apparatus] + lc3Cer [Golgi apparatus] + UDP [Golgi apparatus]
   Genes: B3GNT5

2. (No1)
   lc3Cer [Golgi apparatus] + UDP-galactose [Golgi apparatus] + 5.4616e-08 prot_Q9Y2C3 [extracellular] -> H+ [Golgi apparatus] + lc4Cer [Golgi apparatus] + UDP [Golgi apparatus]
   Genes: B3GALT5

3. (arm)
   GDP-L-fucose + lc4Cer -> pmet_HMR_8262  (Golgi apparatus)
   Genes: FUT1 or FUT2

4. (No1)
   2.6558e-08 prot_P19526 [extracellular] + pmet_HMR_8262 [Golgi apparatus] -> GDP [Golgi apparatus] + H+ [Golgi apparatus] + type I H glycolipid [Golgi apparatus]
   Genes: FUT1

5. (No1)
   GDP-L-fucose [Golgi apparatus] + type I H glycolipid [Golgi apparatus] + 3.4636e-05 prot_P51993 [extracellular] -> GDP [Golgi apparatus] + glycolipid [Golgi apparatus]
   Genes: FUT6

6. (No2)
   0.039683 prot_Q10981 [extracellular] + pmet_HMR_8262 [Golgi apparatus] -> GDP [Golgi apparatus] + H+ [Golgi apparatus] + type I H glycolipid [Golgi apparatus]
   Genes: FUT2

7. (No1)
   GDP-L-fucose [Golgi apparatus] + lc4Cer [Golgi apparatus] + 3.4636e-05 prot_P51993 [extracellular] -> GDP [Golgi apparatus] + glycolipid [Golgi apparatus] + H+ [Golgi apparatus]
   Genes: FUT6

8. (arm)
   CMP-N-acetylneuraminate + lc4Cer -> pmet_HMR_8318  (Golgi apparatus)
   Genes: ST3GAL4 or ST3GAL3

9. (No1)
   0.00047081 prot_Q11206 [extracellular] + pmet_HMR_8318 [Golgi apparatus] -> acngalacglcgalgluside heparan sulfate [Golgi apparatus] + CMP [Golgi apparatus]
   Genes: ST3GAL4

10. (No2)
   8.6806e-06 prot_Q11203 [extracellular] + pmet_HMR_8318 [Golgi apparatus] -> acngalacglcgalgluside heparan sulfate [Golgi apparatus] + CMP [Golgi apparatus]
   Genes: ST3GAL3

11. (No1)
   lc3Cer [Golgi apparatus] + UDP-galactose [Golgi apparatus] + 0.0015694 prot_Q9Y2A9 [extracellular] -> H+ [Golgi apparatus] + lactoneotetraosylceramide [Golgi apparatus] + UDP [Golgi apparatus]
   Genes: B3GNT3

12. (No1)
   lactoneotetraosylceramide [Golgi apparatus] + UDP-N-acetylglucosamine [Golgi apparatus] + 0.0015694 prot_Q9NY97 [extracellular] -> H+ [Golgi apparatus] + nLc5Cer [Golgi apparatus] + UDP [Golgi apparatus]
   Genes: B3GNT2

13. UDP-GlcNac:Betagal Beta-1, 3-N-Acetylglucosaminyltransferase 3, Golgi Apparatus (No1)
   nLc5Cer [Golgi apparatus] + UDP-galactose [Golgi apparatus] + 0.0015694 prot_Q9Y2A9 [extracellular] -> H+ [Golgi apparatus] + nLc6Cer [Golgi apparatus] + UDP [Golgi apparatus]
   Genes: B3GNT3

14. (arm)
   GDP-L-fucose + nLc6Cer -> pmet_HMR_8291  (Golgi apparatus)
   Genes: FUT1 or FUT2

15. (No1)
   2.6558e-08 prot_P19526 [extracellular] + pmet_HMR_8291 [Golgi apparatus] -> GDP [Golgi apparatus] + H+ [Golgi apparatus] + VI2Fuc-nLc6 [Golgi apparatus]
   Genes: FUT1

16. (No2)
   0.039683 prot_Q10981 [extracellular] + pmet_HMR_8291 [Golgi apparatus] -> GDP [Golgi apparatus] + H+ [Golgi apparatus] + VI2Fuc-nLc6 [Golgi apparatus]
   Genes: FUT2

17. (arm)
   2 GDP-L-fucose + nLc6Cer -> pmet_HMR_8301  (Golgi apparatus)
   Genes: FUT1 or FUT2

18. (No1)
   2.6558e-08 prot_P19526 [extracellular] + pmet_HMR_8301 [Golgi apparatus] -> fucfucgalacglcgalacglcgal14acglcgalgluside heparan sulfate [Golgi apparatus] + 2 GDP [Golgi apparatus]
   Genes: FUT1

19. (No2)
   0.079365 prot_Q10981 [extracellular] + pmet_HMR_8301 [Golgi apparatus] -> fucfucgalacglcgalacglcgal14acglcgalgluside heparan sulfate [Golgi apparatus] + 2 GDP [Golgi apparatus]
   Genes: FUT2

20. (No1)
   nLc6Cer [Golgi apparatus] + UDP-N-acetylglucosamine [Golgi apparatus] + 0.0015694 prot_Q9NY97 [extracellular] -> H+ [Golgi apparatus] + nLc7Cer [Golgi apparatus] + UDP [Golgi apparatus]
   Genes: B3GNT2

21. (No1)
   nLc6Cer [Golgi apparatus] + UDP-N-acetylglucosamine [Golgi apparatus] + 0.003781 prot_Q8N0V5 [extracellular] -> G00077 [Golgi apparatus] + H+ [Golgi apparatus] + UDP [Golgi apparatus]
   Genes: GCNT2

22. (No1)
   G00077 [Golgi apparatus] + UDP-galactose [Golgi apparatus] + 0.0015694 prot_Q9Y2A9 [extracellular] -> iso-nLc8Cer [cytosol] + UDP [Golgi apparatus]
   Genes: B3GNT3

23. (No1)
   CMP-N-acetylneuraminate [Golgi apparatus] + nLc6Cer [Golgi apparatus] + 0.00047081 prot_Q9Y274 [extracellular] -> CMP [Golgi apparatus] + H+ [Golgi apparatus] + VI3NeuAc-nLc6Cer [Golgi apparatus]
   Genes: ST3GAL6

24. (arm)
   GDP-L-fucose + lactoneotetraosylceramide -> pmet_HMR_8280  (Golgi apparatus)
   Genes: FUT1 or FUT2

25. (No1)
   2.6558e-08 prot_P19526 [extracellular] + pmet_HMR_8280 [Golgi apparatus] -> GDP [Golgi apparatus] + H+ [Golgi apparatus] + type II H glycolipid [Golgi apparatus]
   Genes: FUT1

26. (No2)
   0.039683 prot_Q10981 [extracellular] + pmet_HMR_8280 [Golgi apparatus] -> GDP [Golgi apparatus] + H+ [Golgi apparatus] + type II H glycolipid [Golgi apparatus]
   Genes: FUT2

27. (No1)
   CMP-N-acetylneuraminate [Golgi apparatus] + lactoneotetraosylceramide [Golgi apparatus] + 0.00047081 prot_Q9Y274 [extracellular] -> CMP [Golgi apparatus] + H+ [Golgi apparatus] + sialyl-3-paragloboside [Golgi apparatus]
   Genes: ST3GAL6